One subsystem of R_gnavus (DriesClose/Validation-PaRMMoSaHN), a genome-scale metabolic model of an organism or community that the file does not name: 3 reactions and 2 genes.

1. ATP:D-ribose 5-phosphotransferase, EC 2.7.1.15
   ATP + D-Ribose -> H+ + ADP + ribose-5-phosphate  (cytosol)
   Genes: BPNJPA_14715

2. Deoxyribokinase, EC 2.7.1.15
   ATP + Thyminose -> H+ + ADP + deoxyribose-5-phosphate  (cytosol)
   Genes: BPNJPA_14715

3. D-ribose pyranase, EC 5.4.99.62
   Ribose <-> beta-D-Ribofuranose  (cytosol)
   Genes: BPNJPA_14710

Subsystem: ribose phosphorylation